One subsystem of 1121308.8.PATRIC.KEGGprot.bhi (csbl/cdifficile_diet_interactions), a genome-scale metabolic model of an organism or community that the file does not name: 11 reactions and 5 genes.
The model file names no subsystems; reactions are grouped by the subsystem or pathway that their identifiers have in BiGG, VMH, KEGG or MetaCyc, so a group may be only a fragment of its pathway.
The model names genes by KEGG entries, such as cdf:CD630_25770. These are probably homologs, not this organism's own genes.

reaction | equation | compartment | EC | gene rule | PMID
rxn07573 | 3-Oxostearoyl-CoA + NADPH + H+ <-> 3-Hydroxystearoyl-CoA + NADP | cytosol | 1.1.1.- | cdf:CD630_25770 or dwd:DSCW_59070 or bhy:BHWA1_00910 or cdf:CD630_11820 | -
rxn11714 | (5Z,8Z,11Z,14Z,17Z)-Icosapentaenoyl-CoA + H2O -> Eicosapentaenoic acid + CoA + H+ | cytosol | 3.1.2.2 | rst:ATY39_10555 | -
rxn11717 | 8,11,14-Icosatrienoyl-CoA + H2O -> 8,11,14-Icosatrienoate + CoA + H+ | cytosol | 3.1.2.2 | rst:ATY39_10555 | -
Arachidoyl-Coa Hydrolase | Icosanoyl-CoA + H2O -> Arachidic acid + CoA + H+ | cytosol | 3.1.2.2 | rst:ATY39_10555 | -
Oleoyl-CoA hydrolase | Oleoyl-CoA + H2O -> Oleate + CoA + H+ | cytosol | 3.1.2.-, 3.1.2.2 | rst:ATY39_10555 | -
rxn11713 | alpha-Linolenoyl-CoA + H2O -> Linolenate + CoA + H+ | cytosol | 3.1.2.2 | rst:ATY39_10555 | -
Stearoyl-CoA hydrolase | strcoa + H2O -> ocdca + CoA + H+ | cytosol | 3.1.2.2 | rst:ATY39_10555 | -
rxn11715 | (4Z,7Z,10Z,13Z,16Z,19Z)-Docosahexaenoyl-CoA + H2O -> Docosahexaenoic acid + CoA + H+ | cytosol | 3.1.2.2 | rst:ATY39_10555 | -
LINOLEOYL-RXN | Linoleoyl-CoA + H2O -> Linoleate + CoA + H+ | cytosol | 3.1.2.-, 3.1.2.2 | rst:ATY39_10555 | -
rxn11716 | gamma-Linolenoyl-CoA + H2O -> Gamolenic acid + CoA + H+ | cytosol | 3.1.2.2 | rst:ATY39_10555 | -
R08183 | Arachidonyl-CoA + H2O -> Arachidonate + CoA + H+ | cytosol | 3.1.2.2 | rst:ATY39_10555 | -

Subsystem: Biosynthesis of unsaturated fatty acids